# Carbon metabolism - Poecilia formosa (Amazon molly)
KEGG pathway pfor01200
Organism: Poecilia formosa (Amazon molly) (Eukaryotes > Animals > Fishes > other Teleostei)
Derived from the reference map by orthology, which does not show that the pathway is active here.
Class: Pathway map

Carbon metabolism is the most basic aspect of life. This map presents an overall view of central carbon metabolism, where the number of carbons is shown for each compound denoted by a circle, excluding a cofactor (CoA, CoM, THF, or THMPT) that is replaced by an asterisk. The map contains carbon utilization pathways of glycolysis (map00010), pentose phosphate pathway (map00030), and citrate cycle (map00020), and six known carbon fixation pathways (map00710 and map00720) as well as some pathways of methane metabolism (map00680). The six carbon fixation pathways are: (1) reductive pentose phosphate cycle (Calvin cycle) in plants and cyanobacteria that perform oxygenic photosynthesis, (2) reductive citrate cycle in photosynthetic green sulfur bacteria and some chemolithoautotrophs, (3) 3-hydroxypropionate bi-cycle in photosynthetic green nonsulfur bacteria, two variants of 4-hydroxybutyrate pathways in Crenarchaeota called (4) hydroxypropionate-hydroxybutyrate cycle and (5) dicarboxylate-hydroxybutyrate cycle, and (6) reductive acetyl-CoA pathway in methanogenic bacteria.

Pentose phosphate pathway (Pentose phosphate cycle) (module M00004, complete in this genome):
(1) beta-D-Glucose 6-phosphate => D-Glucono-1,5-lactone 6-phosphate. beta-D-Glucose 6-phosphate + NADP+ <=> D-Glucono-1,5-lactone 6-phosphate + NADPH + H+ (R02736, EC 1.1.1.363, 1.1.1.49). Catalysed by glucose-6-phosphate 1-dehydrogenase: 103141164, 103141207, 103147817; hexose-6-phosphate dehydrogenase: h6pd (103137123). Alternatively: beta-D-Glucose 6-phosphate + NAD+ <=> D-Glucono-1,5-lactone 6-phosphate + NADH + H+ (R10907, EC 1.1.1.363). Catalysed by glucose-6-phosphate 1-dehydrogenase: 103141164, 103141207, 103147817.
(2) D-Glucono-1,5-lactone 6-phosphate => 6-Phospho-D-gluconate. D-Glucono-1,5-lactone 6-phosphate + H2O <=> 6-Phospho-D-gluconate (R02035, EC 3.1.1.31). Catalysed by 6-phosphogluconolactonase: pgls (103152011); hexose-6-phosphate dehydrogenase: h6pd.
(3) 6-Phospho-D-gluconate => D-Ribulose 5-phosphate. 6-Phospho-D-gluconate + NADP+ <=> D-Ribulose 5-phosphate + CO2 + NADPH + H+ (R01528, EC 1.1.1.44). Catalysed by 6-phosphogluconate dehydrogenase: pgd (103138912). Alternatively: 6-Phospho-D-gluconate + NAD+ <=> D-Ribulose 5-phosphate + CO2 + NADH + H+ (R10221, EC 1.1.1.343). Catalysed by 6-phosphogluconate dehydrogenase: pgd.
(4) D-Ribulose 5-phosphate <=> D-Xylulose 5-phosphate (R01529, EC 5.1.3.1). Catalysed by ribulose-phosphate 3-epimerase: rpe (103134215).
(5) From the product of step 3: D-Ribulose 5-phosphate <=> D-Ribose 5-phosphate. D-Ribose 5-phosphate <=> D-Ribulose 5-phosphate (R01056, EC 5.3.1.6). Catalysed by ribose 5-phosphate isomerase A: rpia (103149416).
(6) D-Ribose 5-phosphate + D-Xylulose 5-phosphate <=> Sedoheptulose 7-phosphate + D-Glyceraldehyde 3-phosphate. Sedoheptulose 7-phosphate + D-Glyceraldehyde 3-phosphate <=> D-Ribose 5-phosphate + D-Xylulose 5-phosphate (R01641, EC 2.2.1.1). Catalysed by transketolase: 103138147, tktb (103149648), tkt (103156031).
(7) Sedoheptulose 7-phosphate + D-Glyceraldehyde 3-phosphate <=> D-Erythrose 4-phosphate + D-Fructose 6-phosphate (R08575, EC 2.2.1.2). Catalysed by transaldolase: taldo1 (103149695).
(8) D-Erythrose 4-phosphate + D-Xylulose 5-phosphate <=> D-Fructose 6-phosphate + D-Glyceraldehyde 3-phosphate. D-Fructose 6-phosphate + D-Glyceraldehyde 3-phosphate <=> D-Erythrose 4-phosphate + D-Xylulose 5-phosphate (R01067, EC 2.2.1.1). Catalysed by transketolase: 103138147, tktb, tkt.
(9) D-Fructose 6-phosphate <=> alpha-D-Glucose 6-phosphate. alpha-D-Glucose 6-phosphate <=> D-Fructose 6-phosphate (R13199, EC 5.3.1.9). Catalysed by glucose-6-phosphate isomerase: gpia (103130839), gpib (103138058).
(10) alpha-D-Glucose 6-phosphate <=> beta-D-Glucose 6-phosphate (R02739, EC 5.3.1.9). Catalysed by glucose-6-phosphate isomerase: gpia, gpib.

Glycolysis (Embden-Meyerhof pathway), glucose => pyruvate (module M00001, complete in this genome):
(1) alpha-D-Glucose => alpha-D-Glucose 6-phosphate. ATP + alpha-D-Glucose <=> ADP + alpha-D-Glucose 6-phosphate (R01786, EC 2.7.1.1, 2.7.1.2). Catalysed by hexokinase: 103131047, 103132021, 103136514, 103136515, hk2 (103146708), hk2 (103153661); glucokinase: gck (103145883). Alternatively: alpha-D-Glucose + ADP <=> alpha-D-Glucose 6-phosphate + AMP (R09085, EC 2.7.1.147). Catalysed by ADP-dependent glucokinase: adpgk2 (103136481), adpgk (103152846).
(2) alpha-D-Glucose 6-phosphate <=> D-Fructose 6-phosphate. Reaction R13199 (gpia, gpib), as in step 9 of module M00004.
(3) D-Fructose 6-phosphate => D-Fructose 1,6-bisphosphate. ATP + D-Fructose 6-phosphate <=> ADP + D-Fructose 1,6-bisphosphate (R00756, EC 2.7.1.11). Catalysed by 6-phosphofructokinase 1: 103137958, 103138027, pfkma (103141185), pfkpa (103143367), pfkmb (103147648), pfkla (103155779).
(4) D-Fructose 1,6-bisphosphate <=> Glycerone phosphate + D-Glyceraldehyde 3-phosphate (R01068, EC 4.1.2.13). Catalysed by fructose-bisphosphate aldolase, class I: aldob (103135503), aldocb (103140917), 103148544, 103148562, aldoab (103152327).
(5) Glycerone phosphate <=> D-Glyceraldehyde 3-phosphate. D-Glyceraldehyde 3-phosphate <=> Glycerone phosphate (R01015, EC 5.3.1.1). Catalysed by triosephosphate isomerase (TIM): tpi1b (103136760), 103146451.
(6) D-Glyceraldehyde 3-phosphate <=> 3-Phospho-D-glyceroyl phosphate. D-Glyceraldehyde 3-phosphate + Orthophosphate + NAD+ <=> 3-Phospho-D-glyceroyl phosphate + NADH + H+ (R01061, EC 1.2.1.12). Catalysed by glyceraldehyde 3-phosphate dehydrogenase (phosphorylating): gapdh (103136734), 103146444.
(7) 3-Phospho-D-glyceroyl phosphate <=> 3-Phospho-D-glycerate. ATP + 3-Phospho-D-glycerate <=> ADP + 3-Phospho-D-glyceroyl phosphate (R01512, EC 2.7.2.3). Catalysed by phosphoglycerate kinase: pgk1 (103131183).
(8) 3-Phospho-D-glycerate <=> 2-Phospho-D-glycerate. 2-Phospho-D-glycerate <=> 3-Phospho-D-glycerate (R01518, EC 5.4.2.11). Catalysed by 2,3-bisphosphoglycerate-dependent phosphoglycerate mutase: 103145749, 103145750, 103147706, pgam1b (103150558).
(9) 2-Phospho-D-glycerate <=> Phosphoenolpyruvate. 2-Phospho-D-glycerate <=> Phosphoenolpyruvate + H2O (R00658, EC 4.2.1.11). Catalysed by enolase 1/2/3: eno3 (103129607), eno2 (103136757), eno1b (103137853), 103146450, eno1a (103151087); enolase 4: eno4 (103155801).
(10) Phosphoenolpyruvate => Pyruvate. ATP + Pyruvate <=> ADP + Phosphoenolpyruvate (R00200, EC 2.7.1.40). Catalysed by pyruvate kinase: pkmb (103130154), pklr (103136622), pkma (103138114).

Citrate cycle (TCA cycle, Krebs cycle) (module M00009, complete in this genome):
(1) Acetyl-CoA + Oxaloacetate <=> Citrate. Citrate + CoA <=> Acetyl-CoA + H2O + Oxaloacetate (R00351, EC 2.3.3.1). Catalysed by citrate synthase: cs (103139138).
(2) Citrate => Isocitrate. Citrate <=> cis-Aconitate + H2O (R01325, EC 4.2.1.3). Catalysed by aconitate hydratase: aco1 (103132151), aco2 (103143296), aco2 (103153419). Then: Isocitrate <=> cis-Aconitate + H2O (R01900, EC 4.2.1.3). Catalysed by aconitate hydratase: aco1, aco2. Alternatively: Citrate <=> Isocitrate (R01324, EC 4.2.1.3). Catalysed by aconitate hydratase: aco1, aco2.
(3) Isocitrate => 2-Oxoglutarate. Isocitrate + NADP+ <=> Oxalosuccinate + NADPH + H+ (R01899, EC 1.1.1.42). Catalysed by isocitrate dehydrogenase: 103135997, idh2 (103147849), idh1 (103156578). Then: Oxalosuccinate <=> 2-Oxoglutarate + CO2 (R00268, EC 1.1.1.42). Catalysed by isocitrate dehydrogenase: 103135997, idh2, idh1. Alternatively: Isocitrate + NADP+ <=> 2-Oxoglutarate + CO2 + NADPH + H+ (R00267, EC 1.1.1.42). Catalysed by isocitrate dehydrogenase: 103135997, idh2, idh1. Alternatively: Isocitrate + NAD+ <=> 2-Oxoglutarate + CO2 + NADH + H+ (R00709, EC 1.1.1.41). Catalysed by isocitrate dehydrogenase (NAD+): 103129407, idh3b (103139599), idh3g (103141159), idh3a (103141234).
(4) 2-Oxoglutarate + Enzyme N6-(lipoyl)lysine => [Dihydrolipoyllysine-residue succinyltransferase] S-succinyldihydrolipoyllysine. 2-Oxoglutarate + Thiamin diphosphate <=> 3-Carboxy-1-hydroxypropyl-ThPP + CO2 (R00621, EC 1.2.4.2). Catalysed by 2-oxoglutarate dehydrogenase E1 component: ogdha (103129637), ogdhb (103151744). Then: 3-Carboxy-1-hydroxypropyl-ThPP + Enzyme N6-(lipoyl)lysine <=> [Dihydrolipoyllysine-residue succinyltransferase] S-succinyldihydrolipoyllysine + Thiamin diphosphate (R03316, EC 1.2.4.2). Catalysed by 2-oxoglutarate dehydrogenase E1 component: ogdha, ogdhb. Alternatively: 2-Oxoglutarate + Enzyme N6-(lipoyl)lysine <=> [Dihydrolipoyllysine-residue succinyltransferase] S-succinyldihydrolipoyllysine + CO2 (R01700, EC 1.2.4.2). Catalysed by 2-oxoglutarate dehydrogenase E1 component: ogdha, ogdhb.
(5) [Dihydrolipoyllysine-residue succinyltransferase] S-succinyldihydrolipoyllysine => Succinyl-CoA + Enzyme N6-(dihydrolipoyl)lysine. Succinyl-CoA + Enzyme N6-(dihydrolipoyl)lysine <=> CoA + [Dihydrolipoyllysine-residue succinyltransferase] S-succinyldihydrolipoyllysine (R02570, EC 2.3.1.61). Catalysed by 2-oxoglutarate dehydrogenase E2 component (dihydrolipoamide succinyltransferase): dlst (103136158), 103138695.
(6) Enzyme N6-(dihydrolipoyl)lysine => Enzyme N6-(lipoyl)lysine. Enzyme N6-(dihydrolipoyl)lysine + NAD+ <=> Enzyme N6-(lipoyl)lysine + NADH + H+ (R07618, EC 1.8.1.4). Catalysed by dihydrolipoyl dehydrogenase: dld (103149386).
(7) Succinyl-CoA <=> Succinate. GTP + Succinate + CoA <=> GDP + Orthophosphate + Succinyl-CoA (R00432, EC 6.2.1.4). Catalysed by succinyl-CoA synthetase alpha subunit: suclg1 (103137872); succinyl-CoA synthetase beta subunit: sucla2 (103130645), suclg2 (103152907). Alternatively: ITP + Succinate + CoA <=> IDP + Orthophosphate + Succinyl-CoA (R00727, EC 6.2.1.4). Catalysed by succinyl-CoA synthetase alpha subunit: suclg1; succinyl-CoA synthetase beta subunit: sucla2, suclg2.
(8) Succinate <=> Fumarate. Quinone + Succinate <=> Hydroquinone + Fumarate (R02164, EC 1.3.5.1). Catalysed by succinate dehydrogenase (ubiquinone) flavoprotein subunit: sdha (103140702); succinate dehydrogenase (ubiquinone) iron-sulfur subunit: sdhb (103130297), 103150475; succinate dehydrogenase (ubiquinone) cytochrome b560 subunit: sdhc (103137990); succinate dehydrogenase (ubiquinone) membrane anchor subunit: sdhd (103156788).
(9) Fumarate <=> (S)-Malate. (S)-Malate <=> Fumarate + H2O (R01082, EC 4.2.1.2). Catalysed by fumarate hydratase, class II: fh (103156877).
(10) (S)-Malate <=> Oxaloacetate. (S)-Malate + NAD+ <=> Oxaloacetate + NADH + H+ (R00342, EC 1.1.1.37). Catalysed by malate dehydrogenase: mdh1 (103150763), mdh1ab (103152461); malate dehydrogenase: 103136570, 103136730.

Glycine cleavage system (module M00621, complete in this genome):
(1) Glycine + Lipoylprotein <=> [Protein]-S8-aminomethyldihydrolipoyllysine + CO2 (R03425, EC 1.4.4.2). Catalysed by glycine cleavage system P protein (glycine dehydrogenase): gldc (103142004).
(2) [Protein]-S8-aminomethyldihydrolipoyllysine + Tetrahydrofolate <=> Dihydrolipoylprotein + 5,10-Methylenetetrahydrofolate + Ammonia (R04125, EC 2.1.2.10). Catalysed by glycine cleavage system T protein (aminomethyltransferase): amt (103155922).
(3) Dihydrolipoylprotein => Lipoylprotein. Dihydrolipoylprotein + NAD+ <=> Lipoylprotein + NADH + H+ (R03815, EC 1.8.1.4). Catalysed by dihydrolipoyl dehydrogenase: dld.
(4) From the substrate of step 2: Glycine + Tetrahydrofolate => Ammonia + 5,10-Methylenetetrahydrofolate. Glycine + Tetrahydrofolate + NAD+ <=> 5,10-Methylenetetrahydrofolate + Ammonia + CO2 + NADH + H+ (R01221, EC 1.4.1.27). Catalysed by glycine cleavage system P protein (glycine dehydrogenase): gldc; dihydrolipoyl dehydrogenase: dld; glycine cleavage system T protein (aminomethyltransferase): amt; glycine cleavage system H protein: 103133777, gcshb (103139490).

Serine biosynthesis, glycerate-3P => serine (module M00020, complete in this genome):
(1) 3-Phospho-D-glycerate => 3-Phosphonooxypyruvate. 3-Phospho-D-glycerate + NAD+ <=> 3-Phosphonooxypyruvate + NADH + H+ (R01513, EC 1.1.1.95). Catalysed by D-3-phosphoglycerate dehydrogenase / 2-oxoglutarate reductase: phgdh (103134273).
(2) 3-Phosphonooxypyruvate => O-Phospho-L-serine. O-Phospho-L-serine + 2-Oxoglutarate <=> 3-Phosphonooxypyruvate + L-Glutamate (R04173, EC 2.6.1.52). Catalysed by phosphoserine aminotransferase: psat1 (103142033).
(3) O-Phospho-L-serine => L-Serine. O-Phospho-L-serine + H2O <=> L-Serine + Orthophosphate (R00582, EC 3.1.3.3). Catalysed by phosphoserine phosphatase: psph (103155200).

Propanoyl-CoA metabolism, propanoyl-CoA => succinyl-CoA (module M00741, complete in this genome):
(1) Propanoyl-CoA => (S)-Methylmalonyl-CoA. ATP + Propanoyl-CoA + HCO3- <=> ADP + Orthophosphate + (S)-Methylmalonyl-CoA (R01859, EC 6.4.1.3). Catalysed by propionyl-CoA carboxylase alpha subunit: pcca (103154299); propionyl-CoA carboxylase beta subunit: pccb (103146540).
(2) (S)-Methylmalonyl-CoA => (R)-Methylmalonyl-CoA. (R)-Methylmalonyl-CoA <=> (S)-Methylmalonyl-CoA (R02765, EC 5.1.99.1). Catalysed by methylmalonyl-CoA/ethylmalonyl-CoA epimerase: mcee (103139325).
(3) (R)-Methylmalonyl-CoA <=> Succinyl-CoA (R00833, EC 5.4.99.2). Catalysed by methylmalonyl-CoA mutase: mmut (103148029).

Reductive pentose phosphate cycle (Calvin cycle) (module M00165, partly present):
(1) CO2 + D-Ribulose 1,5-bisphosphate => 3-Phospho-D-glycerate. Reaction R00024. No gene is listed for this step.
(2) 3-Phospho-D-glycerate <=> 3-Phospho-D-glyceroyl phosphate. Reaction R01512 (pgk1), as in step 7 of module M00001.
(3) 3-Phospho-D-glyceroyl phosphate <=> D-Glyceraldehyde 3-phosphate. Reaction R01061 (gapdh, 103146444), as in step 6 of module M00001.
(4) D-Glyceraldehyde 3-phosphate <=> Glycerone phosphate. Reaction R01015 (tpi1b, 103146451), as in step 5 of module M00001.
(5) D-Glyceraldehyde 3-phosphate + Glycerone phosphate <=> D-Fructose 1,6-bisphosphate. Reaction R01068 (aldob, aldocb, 103148544, 103148562, aldoab), as in step 4 of module M00001.
(6) D-Fructose 1,6-bisphosphate => D-Fructose 6-phosphate. D-Fructose 1,6-bisphosphate + H2O <=> D-Fructose 6-phosphate + Orthophosphate (R00762, EC 3.1.3.11). Catalysed by fructose-1,6-bisphosphatase I: fbp2 (103135452), 103135473, fbp1b (103135872).
(7) D-Fructose 6-phosphate + D-Glyceraldehyde 3-phosphate <=> D-Erythrose 4-phosphate + D-Xylulose 5-phosphate. Reaction R01067 (103138147, tktb, tkt), as in step 8 of module M00004.
(8) D-Erythrose 4-phosphate + Glycerone phosphate => Sedoheptulose 1,7-bisphosphate. Sedoheptulose 1,7-bisphosphate <=> Glycerone phosphate + D-Erythrose 4-phosphate (R01829, EC 4.1.2.13). Catalysed by fructose-bisphosphate aldolase, class I: aldob, aldocb, 103148544, 103148562, aldoab.
(9) From the product of step 7: D-Erythrose 4-phosphate + D-Fructose 6-phosphate <=> Sedoheptulose 7-phosphate + D-Glyceraldehyde 3-phosphate. Reaction R08575 (taldo1), as in step 7 of module M00004.
(10) From the product of step 8: Sedoheptulose 1,7-bisphosphate => Sedoheptulose 7-phosphate. Reaction R01845. No gene is listed for this step.
(11) Sedoheptulose 7-phosphate + D-Glyceraldehyde 3-phosphate <=> D-Ribose 5-phosphate + D-Xylulose 5-phosphate. Reaction R01641 (103138147, tktb, tkt), as in step 6 of module M00004.
(12) D-Ribose 5-phosphate <=> D-Ribulose 5-phosphate. Reaction R01056 (rpia), as in step 5 of module M00004.
(13) From the product of step 11: D-Xylulose 5-phosphate <=> D-Ribulose 5-phosphate. Reaction R01529 (rpe), as in step 4 of module M00004.
(14) D-Ribulose 5-phosphate => D-Ribulose 1,5-bisphosphate. Reaction R01523. No gene is listed for this step.

Photorespiration (module M00532, partly present):
(1) D-Ribulose 1,5-bisphosphate => 2-Phosphoglycolate + 3-Phospho-D-glycerate. Reaction R03140. No gene is listed for this step.
(2) 2-Phosphoglycolate => Glycolate. 2-Phosphoglycolate + H2O <=> Glycolate + Orthophosphate (R01334, EC 3.1.3.18). Catalysed by phosphoglycolate phosphatase: pgp (103132105).
(3) Glycolate + Oxygen <=> Glyoxylate + Hydrogen peroxide (R00475, EC 1.1.3.15). Catalysed by (S)-2-hydroxy-acid oxidase: hao1 (103149251), hao2 (103152172).
(4) Hydrogen peroxide => Oxygen. 2 Hydrogen peroxide <=> Oxygen + 2 H2O (R00009, EC 1.11.1.6). Catalysed by catalase: cat (103134513).
(5) From the product of step 3: Glyoxylate + L-Glutamate => 2-Oxoglutarate + Glycine. Glycine + 2-Oxoglutarate <=> Glyoxylate + L-Glutamate (R00372, EC 2.6.1.44). Catalysed by alanine-glyoxylate transaminase / (R)-3-amino-2-methylpropionate-pyruvate transaminase: agxt2 (103142735); alanine-glyoxylate transaminase / serine-glyoxylate transaminase / serine-pyruvate transaminase: agxta (103130135), agxtb (103143061).
  Alternative to step 5: Glyoxylate => Glycine. L-Alanine + Glyoxylate <=> Pyruvate + Glycine (R00369, EC 2.6.1.44). Catalysed by alanine-glyoxylate transaminase / (R)-3-amino-2-methylpropionate-pyruvate transaminase: agxt2; alanine-glyoxylate transaminase / serine-glyoxylate transaminase / serine-pyruvate transaminase: agxta, agxtb.
(6) Glycine => L-Serine. 5,10-Methylenetetrahydrofolate + Glycine + H2O <=> Tetrahydrofolate + L-Serine (R00945, EC 2.1.2.1). Catalysed by glycine hydroxymethyltransferase: shmt2 (103135662), 103139013, shmt1 (103153434), 103153435.
(7) L-Serine + Glyoxylate <=> Hydroxypyruvate + Glycine (R00588, EC 2.6.1.45). Catalysed by alanine-glyoxylate transaminase / serine-glyoxylate transaminase / serine-pyruvate transaminase: agxta, agxtb.
(8) Hydroxypyruvate => D-Glycerate. Reaction R01388 or R01392. No gene is listed for this step.
(9) D-Glycerate => 3-Phospho-D-glycerate. Reaction R01514. No gene is listed for this step.
(10) From the product of step 7: Glycine => Ammonia. Reaction R01221 (gldc, dld, amt, 103133777, gcshb), as in step 4 of module M00621.

Malonate semialdehyde pathway, propanoyl-CoA => acetyl-CoA (module M00013, partly present):
(1) Propanoyl-CoA => Propenoyl-CoA. Electron-transferring flavoprotein + Propanoyl-CoA <=> Reduced electron-transferring flavoprotein + Propenoyl-CoA (R04432, EC 1.3.8.1). Catalysed by butyryl-CoA dehydrogenase: acads (103156151). Alternatively: Propanoyl-CoA + Oxygen <=> Propenoyl-CoA + Hydrogen peroxide (R12356, EC 1.3.3.6). Catalysed by acyl-CoA oxidase: acox3 (103148850), acox1 (103153199).
(2) Propenoyl-CoA => 3-Hydroxypropionyl-CoA. 3-Hydroxypropionyl-CoA <=> Propenoyl-CoA + H2O (R03045, EC 4.2.1.17). Catalysed by enoyl-CoA hydratase: echs1 (103134036).
(3) 3-Hydroxypropionyl-CoA => 3-Hydroxypropanoate. 3-Hydroxypropanoate + CoA <=> 3-Hydroxypropionyl-CoA + H2O (R03158, EC 3.1.2.4). Catalysed by 3-hydroxyisobutyryl-CoA hydrolase: hibch (103138124).
(4) 3-Hydroxypropanoate => 3-Oxopropanoate. Reaction R01608. No gene is listed for this step.
(5) 3-Oxopropanoate => Acetyl-CoA. 3-Oxopropanoate + CoA + NAD+ <=> Acetyl-CoA + CO2 + NADH + H+ (R00705, EC 1.2.1.18, 1.2.1.27). Catalysed by malonate-semialdehyde dehydrogenase (acetylating) / methylmalonate-semialdehyde dehydrogenase: aldh6a1 (103136187), 103152679. Alternatively: 3-Oxopropanoate + CoA + NADP+ <=> Acetyl-CoA + CO2 + NADPH + H+ (R00706, EC 1.2.1.18). Catalysed by malonate-semialdehyde dehydrogenase (acetylating) / methylmalonate-semialdehyde dehydrogenase: aldh6a1, 103152679.

C4-dicarboxylic acid cycle, NAD - malic enzyme type (module M00171, partly present):
(1) Phosphoenolpyruvate => Oxaloacetate. Reaction R00345. No gene is listed for this step.
(2) Oxaloacetate <=> L-Aspartate. L-Aspartate + 2-Oxoglutarate <=> Oxaloacetate + L-Glutamate (R00355, EC 2.6.1.1). Catalysed by aspartate aminotransferase, cytoplasmic: got1 (103152216), 103154486; aspartate aminotransferase, mitochondrial: got2b (103136591).
(3) L-Aspartate <=> Oxaloacetate. Reaction R00355 (got1, 103154486, got2b), as in step 2 of module M00171.
(4) Oxaloacetate <=> (S)-Malate. Reaction R00342 (mdh1, mdh1ab, 103136570, 103136730), as in step 10 of module M00009.
(5) (S)-Malate <=> Pyruvate. (S)-Malate + NAD+ <=> Pyruvate + CO2 + NADH + H+ (R00214, EC 1.1.1.38). Catalysed by malate dehydrogenase (oxaloacetate-decarboxylating): 103135426, 103135428.
(6) Pyruvate <=> L-Alanine. L-Alanine + 2-Oxoglutarate <=> Pyruvate + L-Glutamate (R00258, EC 2.6.1.2). Catalysed by alanine transaminase: 103129718, 103129728, 103129749, si:ch211-217a12.1 (103135238), gpt (103135722), 103135798.
(7) L-Alanine <=> Pyruvate. Reaction R00258 (103129718, 103129728, 103129749, si:ch211-217a12.1, gpt, 103135798), as in step 6 of module M00171.
(8) Pyruvate => Phosphoenolpyruvate. Reaction R00206. No gene is listed for this step.

Further reactions:
  Crotonoyl-CoA <=> (S)-3-Hydroxybutanoyl-CoA. (S)-3-Hydroxybutanoyl-CoA <=> Crotonoyl-CoA + H2O (R03026, EC 4.2.1.17). Catalysed by enoyl-CoA hydratase: echs1.
  Acetoacetyl-CoA <=> Acetyl-CoA. 2 Acetyl-CoA <=> CoA + Acetoacetyl-CoA (R00238, EC 2.3.1.9). Catalysed by acetyl-CoA C-acetyltransferase: 103129772, 103129773, acat2 (103134469).
  (2S)-Ethylmalonyl-CoA <=> (2R)-Ethylmalonyl-CoA (R09979, EC 5.1.99.1). Catalysed by methylmalonyl-CoA/ethylmalonyl-CoA epimerase: mcee.
  Pyruvate => Oxaloacetate. ATP + Pyruvate + HCO3- <=> ADP + Orthophosphate + Oxaloacetate (R00344, EC 6.4.1.1). Catalysed by pyruvate carboxylase: pcxb (103129512).
  D-Glycerate => 2-Phospho-D-glycerate. D-Glycerate + ATP <=> 2-Phospho-D-glycerate + ADP (R08572, EC 2.7.1.165). Catalysed by glycerate 2-kinase: glyctk (103136841).
  Acetate => Acetyl-CoA. ATP + Acetate + CoA <=> AMP + Diphosphate + Acetyl-CoA (R00235, EC 6.2.1.1). Catalysed by acetyl-CoA synthetase: 103131337, acss2 (103132135), acss1 (103138617), acss2l (103146319).
  Glycerone => Glycerone phosphate. ATP + Glycerone <=> ADP + Glycerone phosphate (R01011, EC 2.7.1.29). Catalysed by triose/dihydroxyacetone kinase / FAD-AMP lyase (cyclizing): tkfc (103156773).
  (S)-Malate <=> Pyruvate + CO2. (S)-Malate + NADP+ <=> Pyruvate + CO2 + NADPH + H+ (R00216, EC 1.1.1.40). Catalysed by malate dehydrogenase (oxaloacetate-decarboxylating)(NADP+): me3 (103140321), me1 (103148069).
  D-Ribose 5-phosphate <=> 5-Phospho-alpha-D-ribose 1-diphosphate. ATP + D-Ribose 5-phosphate <=> AMP + 5-Phospho-alpha-D-ribose 1-diphosphate (R01049, EC 2.7.6.1). Catalysed by ribose-phosphate pyrophosphokinase: prps1b (103135621), prps2 (103151924).
  2-Oxoglutarate <=> L-Glutamate. L-Glutamate + NADP+ + H2O <=> 2-Oxoglutarate + Ammonia + NADPH + H+ (R00248, EC 1.4.1.3). Catalysed by glutamate dehydrogenase (NAD(P)+): glud1b (103145136), glud1 (103155336).
  Pyruvate => Acetyl-CoA. Pyruvate + CoA + NAD+ <=> Acetyl-CoA + CO2 + NADH + H+ (R00209, EC 1.2.1.104). Catalysed by pyruvate dehydrogenase E1 component subunit alpha: 103130055, pdha1a (103141539); pyruvate dehydrogenase E1 component subunit beta: pdhb (103130802); dihydrolipoyl dehydrogenase: dld; pyruvate dehydrogenase E2 component (dihydrolipoyllysine-residue acetyltransferase): dlat (103141176).
  Butanoyl-CoA => Crotonoyl-CoA. Butanoyl-CoA + FAD <=> FADH2 + Crotonoyl-CoA (R01175, EC 1.3.3.6, 1.3.8.1). Catalysed by acyl-CoA oxidase: acox3, acox1; butyryl-CoA dehydrogenase: acads.
  2-Oxoglutarate => Succinyl-CoA. 2-Oxoglutarate + CoA + NAD+ <=> Succinyl-CoA + CO2 + NADH + H+ (R08549, EC 1.2.1.105). Catalysed by 2-oxoglutarate dehydrogenase E1 component: ogdha, ogdhb; dihydrolipoyl dehydrogenase: dld; 2-oxoglutarate dehydrogenase E2 component (dihydrolipoamide succinyltransferase): dlst, 103138695.
  alpha-D-Glucose 6-phosphate <=> beta-D-Fructose 6-phosphate (R02740, EC 5.3.1.9). Catalysed by glucose-6-phosphate isomerase: gpia, gpib.
  L-Serine => Ammonia + Pyruvate. L-Serine <=> Pyruvate + Ammonia (R00220, EC 4.3.1.17, 4.3.1.19). Catalysed by threonine dehydratase: 103148144; L-serine/L-threonine ammonia-lyase: sds (103147156), sdsl (103154191).
  Ammonia => Carbamoyl phosphate. 2 ATP + Ammonia + CO2 + H2O <=> 2 ADP + Orthophosphate + Carbamoyl phosphate (R00149, EC 6.3.4.16). Catalysed by carbamoyl-phosphate synthase (ammonia): cps1 (103141450).
  D-Gluconic acid => 6-Phospho-D-gluconate. ATP + D-Gluconic acid <=> ADP + 6-Phospho-D-gluconate (R01737, EC 2.7.1.12). Catalysed by gluconokinase: idnk (103135394).
  Formaldehyde => Formate. S-Formylglutathione + H2O <=> Formate + Glutathione (R00527, EC 3.1.2.12). Catalysed by S-formylglutathione hydrolase: esd (103130605).
  Formaldehyde => Formate. S-(Hydroxymethyl)glutathione + NAD+ <=> S-Formylglutathione + NADH + H+ (R06983, EC 1.1.1.284). Catalysed by S-(hydroxymethyl)glutathione dehydrogenase / alcohol dehydrogenase: 103132123, 103132124, 103132667, 103137351, 103137353.
  D-Glucono-1,5-lactone => D-Gluconic acid. D-Glucono-1,5-lactone + H2O <=> D-Gluconic acid (R01519, EC 3.1.1.17). Catalysed by gluconolactonase: rgn (103129453).

Modules complete in this genome:
  Serine biosynthesis, glycerate-3P => serine (M00020)
  Citrate cycle, first carbon oxidation, oxaloacetate => 2-oxoglutarate (M00010)
  Citrate cycle, second carbon oxidation, 2-oxoglutarate => oxaloacetate (M00011)
  Glycolysis, core module involving three-carbon compounds (M00002)
  Pentose phosphate pathway (Pentose phosphate cycle) (M00004)
  PRPP biosynthesis, ribose-5P => PRPP (M00005)
  Pentose phosphate pathway, oxidative phase, glucose-6P => ribulose-5P (M00006)
  Glycolysis (Embden-Meyerhof pathway), glucose => pyruvate (M00001)
  Pentose phosphate pathway, non-oxidative phase, fructose-6P => ribose-5P (M00007)
  Citrate cycle (TCA cycle, Krebs cycle) (M00009)
  Propanoyl-CoA metabolism, propanoyl-CoA => succinyl-CoA (M00741)
  Glycine cleavage system (M00621)
  Pyruvate oxidation, pyruvate => acetyl-CoA (M00307)
